Tetrahydrobiopterin metabolism in an organism or community that the file does not name
Subsystem of Swainston2016 - Reconstruction of human metabolic network (Recon 2.2) (WalhoutLab/eFPA), a genome-scale metabolic model of an organism or community that the file does not name. It holds 27 reactions and 9 genes.

1. GTP cyclohydrolase I (GTPCI), EC 3.5.4.16
   GTP(4-) + H2O => 7,8-dihydroneopterin 3'-triphosphate(4-) + formate + H+  (cytoplasm)
   Genes: HGNC:4193
   Note: NOTES: The reaction involves hydrolysis of two C-N bonds and isomerization of the pentose unit; the recyclization may be non-enzymic

2. 6-pyruvoyltetrahydropterin synthase (PTHPS), EC 4.2.3.12
   7,8-dihydroneopterin 3'-triphosphate(4-) => dyspropterin + triphosphate(5-)  (cytoplasm)
   Genes: HGNC:9689
   Note: NOTES: Formery EC 4.6.1.10; New EC 4.2.3.12 catalyses triphosphate elimination and an intramolecular redox reaction in the presence of Mg2+. It has been identified in human liver. The product is 6-pyruvoyltetrahydrobiopterin

3. sepiapterin reductase (SPR), EC 1.1.1.153
   dyspropterin + 2 H+ + 2 NADPH(4-) => 2 NADP(3-) + 5,6,7,8-tetrahydrobiopterin  (cytoplasm)
   Genes: HGNC:11257

4. L-Phenylalanine,tetrahydrobiopterin:oxygen oxidoreductase (4-hydroxylating) Phenylalanine, tyrosine and tryptophan biosynthesis EC:1.14.16.1 (r0399)
   dioxygen + L-phenylalanine + 5,6,7,8-tetrahydrobiopterin <=> 6,7-dihydrobiopterin + H2O + L-tyrosine  (cytoplasm)
   Genes: HGNC:8582

5. 6,7-dihydropteridine reductase (DHPR), EC 1.6.99.7
   6,7-dihydrobiopterin + H+ + NADH(2-) => NAD(1-) + 5,6,7,8-tetrahydrobiopterin  (cytoplasm)
   Genes: HGNC:9752

6. L-Tryptophan,tetrahydrobiopterin:oxygen oxidoreductase (5-hydroxylating) Tryptophan metabolism EC:1.14.16.4 (r0403)
   dioxygen + 5,6,7,8-tetrahydrobiopterin + L-tryptophan <=> 5-hydroxy-L-tryptophan + 6,7-dihydrobiopterin + H2O  (cytoplasm)
   Genes: HGNC:12008 or HGNC:20692

7. 6,7-dihydropteridine reduction (DHPR2)
   5-methyltetrahydrofolate(2-) + 6,7-dihydrobiopterin => H+ + (6R)-5,10-methylenetetrahydrofolate(2-) + 5,6,7,8-tetrahydrobiopterin  (cytoplasm)

8. NADPH:6,7-dihydropteridine oxidoreductase Folate biosynthesis EC:1.5.1.34 (r0398)
   6,7-dihydrobiopterin + H+ + NADPH(4-) => NADP(3-) + 5,6,7,8-tetrahydrobiopterin  (cytoplasm)
   Genes: HGNC:9752

9. 6-Lactoyl-5,6,7,8-tetrahydropterin:NADP+ 2-oxidoreductase Folate biosynthesis EC:1.1.1.220 (r0673)
   dyspropterin + H+ + NADPH(4-) => 6-lactoyl-5,6,7,8-tetrahydropterin + NADP(3-)  (cytoplasm)
   Genes: HGNC:11257

10. Tetrahydrobiopterin:NADP+ oxidoreductase Folate biosynthesis EC:1.1.1.153 (r0402)
   6-lactoyl-5,6,7,8-tetrahydropterin + H+ + NADPH(4-) => NADP(3-) + 5,6,7,8-tetrahydrobiopterin  (cytoplasm)
   Genes: HGNC:11257

11. 2-Amino-4-hydroxy-6-(erythro-1,2,3-trihydroxypropyl) dihydropteridine triphosphate 7,8-8,9-dihydrolase Folate biosynthesis EC:3.5.4.16 (r0708)
   7,8-dihydroneopterin 3'-triphosphate(4-) + H2O + 4 H+ <=> 2,5-Diamino-6-(5-triphosphoryl-3,4-trihydroxy-2-oxopentyl)- amino-4-oxopyrimidine  (cytoplasm)
   Genes: HGNC:4193

12. GTP 7,8-8,9-dihydrolase Folate biosynthesis EC:3.5.4.16 (r0777)
   2,5-diamino-6-ribosylamino-4(3H)pyrimidinone 5'-triphosphate + 4 H+ <=> 2,5-Diamino-6-(5-triphosphoryl-3,4-trihydroxy-2-oxopentyl)- amino-4-oxopyrimidine  (cytoplasm)
   Genes: HGNC:4193

13. GTP cyclohydrolase I, nuclear (GTPCIn), EC 3.5.4.16
   GTP(4-) + H2O => 7,8-dihydroneopterin 3'-triphosphate(4-) + formate + H+  (nucleus)
   Genes: HGNC:4193
   Note: NOTES: The reaction involves hydrolysis of two C-N bonds and isomerization of the pentose unit; the recyclization may be non-enzymic

14. 6-pyruvoyltetrahydropterin synthase, nuclear (PTHPSn), EC 4.2.3.12
   7,8-dihydroneopterin 3'-triphosphate(4-) => dyspropterin + triphosphate(5-)  (nucleus)
   Genes: HGNC:9689
   Note: NOTES: Formery EC 4.6.1.10; New EC 4.2.3.12 catalyses triphosphate elimination and an intramolecular redox reaction in the presence of Mg2+. It has been identified in human liver. The product is 6-pyruvoyltetrahydrobiopterin

15. sepiapterin reductase, nuclear (SPRn), EC 1.1.1.153
   dyspropterin + 2 H+ + 2 NADPH(4-) => 2 NADP(3-) + 5,6,7,8-tetrahydrobiopterin  (nucleus)
   Genes: HGNC:11257

16. r0709, EC 3.5.4.16
   7,8-dihydroneopterin 3'-triphosphate(4-) + H2O + 4 H+ <=> 2,5-Diamino-6-(5-triphosphoryl-3,4-trihydroxy-2-oxopentyl)- amino-4-oxopyrimidine  (nucleus)
   Genes: HGNC:4193

17. r0778, EC 3.5.4.16
   2,5-diamino-6-ribosylamino-4(3H)pyrimidinone 5'-triphosphate + 4 H+ <=> 2,5-Diamino-6-(5-triphosphoryl-3,4-trihydroxy-2-oxopentyl)- amino-4-oxopyrimidine  (nucleus)
   Genes: HGNC:4193

18. r0776, EC 3.5.4.16
   Formamidopyrimidine nucleoside triphosphate + H2O <=> 2,5-diamino-6-ribosylamino-4(3H)pyrimidinone 5'-triphosphate + formate + 5 H+  (nucleus)
   Genes: HGNC:4193

19. Tetrahydrobiopterin-4a-carbinolamine dehydratase (THBPT4ACAMDASE), EC 4.2.1.96
   4a-hydroxytetrahydrobiopterin => 6,7-dihydrobiopterin + H2O  (cytoplasm)
   Genes: HGNC:8646
   Evidence: PMID 10727395
   Note: NOTES: SAB  based on PMID 10727395

20. GTP 7,8-8,9-dihydrolase Folate biosynthesis EC:3.5.4.16 (r0120)
   GTP(4-) + H2O + 4 H+ <=> Formamidopyrimidine nucleoside triphosphate  (cytoplasm)
   Genes: HGNC:4193

21. r0121, EC 3.5.4.16
   GTP(4-) + H2O + 4 H+ <=> Formamidopyrimidine nucleoside triphosphate  (nucleus)
   Genes: HGNC:4193

22. RE0830 (RE0830C), EC 4.2.1.96
   4a-hydroxytetrahydrobiopterin <=> 7,8-dihydrobiopterin + H2O  (cytoplasm)

23. RE2660 (RE2660C)
   O2-4a-cyclic-tetrahydrobiopterin <=> 7,8-dihydrobiopterin  (cytoplasm)

24. RE0830 (RE0830N), EC 4.2.1.96
   4a-hydroxytetrahydrobiopterin <=> 7,8-dihydrobiopterin + H2O  (nucleus)
   Genes: HGNC:24474 or HGNC:8646

25. RE2660 (RE2660N), EC 4.2.1.96
   O2-4a-cyclic-tetrahydrobiopterin <=> 7,8-dihydrobiopterin  (nucleus)
   Genes: HGNC:24474 or HGNC:8646

26. RE1709 (RE1709C), EC 4.2.1.96
   4a-hydroxytetrahydrobiopterin <=> O2-4a-cyclic-tetrahydrobiopterin + H2O  (cytoplasm)

27. RE1709 (RE1709N), EC 4.2.1.96
   4a-hydroxytetrahydrobiopterin <=> O2-4a-cyclic-tetrahydrobiopterin + H2O  (nucleus)
   Genes: HGNC:24474 or HGNC:8646

Genes: HGNC:9752, HGNC:4193, HGNC:9689, HGNC:11257, HGNC:8646, HGNC:8582, HGNC:12008, HGNC:20692, HGNC:24474